AGORA 1.03 Yersinia frederiksenii ATCC 33641: Lysine metabolism
Organism: Yersinia frederiksenii ATCC 33641
9 reactions and 9 genes.

1. 3-aminobutyryl-CoA ammonia-lyase (3ABUTCOAL)
   L-3-Aminobutyryl-CoA + proton -> crotonoyl-CoA(4-) + Ammonium  (cytosol)
   Genes: g.1009.peg.3459

2. Lysine biosynthesis AAA pathway 2/AcetylCoA to Lysine (ACCOALYS2)
   N2-Acetyl-L-aminoadipyl-delta-phosphate + Nicotinamide adenine dinucleotide phosphate - reduced -> N2-Acetyl-L-aminoadipate semialdehyde + Nicotinamide adenine dinucleotide phosphate + hydrogenphosphate  (cytosol)
   Genes: g.1009.peg.697 or g.1009.peg.3977

3. L-2-Amino-6-oxopimelate conversion to 2,3,4,5-Tetrahydrodipicolinate (spontaneous) (L2A6ODs)
   L-2-Amino-6-oxopimelate -> Water + proton + 2,3,4,5-Tetrahydrodipicolinate  (cytosol)
   Genes: unknown gene

4. tetrahydrodipicolinate succinylase (THDPS), EC 2.3.1.117
   Water + Succinyl-CoA + 2,3,4,5-Tetrahydrodipicolinate -> Coenzyme A + N-Succinyl-2-L-amino-6-oxoheptanedioate  (cytosol)
   Genes: g.1009.peg.2279 or g.1009.peg.2279

5. succinyldiaminopimelate transaminase (SDPTA), EC 2.6.1.17
   2-Oxoglutarate + N-Succinyl-LL-2,6-diaminoheptanedioate <-> L-glutamate(1-) + N-Succinyl-2-L-amino-6-oxoheptanedioate  (cytosol)
   Genes: g.1009.peg.799

6. succinyl-diaminopimelate desuccinylase (SDPDS), EC 3.5.1.18
   Water + N-Succinyl-LL-2,6-diaminoheptanedioate -> LL-2,6-Diaminoheptanedioate + Succinate  (cytosol)
   Genes: g.1009.peg.284

7. diaminopimelate epimerase (DAPE), EC 5.1.1.7
   LL-2,6-Diaminoheptanedioate <-> meso-2,6-Diaminoheptanedioate  (cytosol)
   Genes: g.1009.peg.1553

8. diaminopimelate decarboxylase (DAPDC), EC 4.1.1.20
   meso-2,6-Diaminoheptanedioate + proton -> carbon dioxide + L-lysinium(1+)  (cytosol)
   Genes: g.1009.peg.872

9. lysine decarboxylase (LYSDC), EC 4.1.1.18
   proton + L-lysinium(1+) -> 1,5-Diaminopentane + carbon dioxide  (cytosol)
   Genes: g.1009.peg.2476

Genes: g.1009.peg.3459, g.1009.peg.697, g.1009.peg.3977, g.1009.peg.872, g.1009.peg.1553, g.1009.peg.2476, g.1009.peg.284, g.1009.peg.799, g.1009.peg.2279